# Cardiolipin Biosynthesis CL(i-13:0/i-20:0/i-15:0/i-13:0) (SMP0059673, PW060612)

Organism: Homo sapiens
Category: Disease

## Summary
Cardiolipin (CL) is an important component of the inner mitochondrial membrane where it constitutes about 20% of the total lipid composition. It is essential for the optimal function of numerous enzymes that are involved in mitochondrial energy metabolism. (Wikipedia) Cardiolipin biosynthesis occurs mainly in the mitochondria, but there also exists an alternative synthesis route for CDP-diacylglycerol that takes place in the endoplasmic reticulum. This second route may supplement this pathway. All membrane-localized enzymes are coloured dark green in the image. First, dihydroxyacetone phosphate (or glycerone phosphate) from glycolysis is used by the cytosolic enzyme glycerol-3-phosphate dehydrogenase [NAD(+)] to synthesize sn-glycerol 3-phosphate. Second, the mitochondrial outer membrane enzyme glycerol-3-phosphate acyltransferase esterifies an acyl-group to the sn-1 position of sn-glycerol 3-phosphate to form 1-acyl-sn-glycerol 3-phosphate (lysophosphatidic acid or LPA). Third, the enzyme 1-acyl-sn-glycerol-3-phosphate acyltransferase converts LPA into phosphatidic acid (PA or 1,2-diacyl-sn-glycerol 3-phosphate) by esterifying an acyl-group to the sn-2 position of the glycerol backbone. PA is then transferred to the inner mitochondrial membrane to continue cardiolipin synthesis. Fourth, magnesium-dependent phosphatidate cytidylyltransferase catalyzes the conversion of PA into CDP-diacylglycerol. Fifth, CDP-diacylglycerol--glycerol-3-phosphate 3-phosphatidyltransferase synthesizes phosphatidylglycerophosphate (PGP). Sixth, phosphatidylglycerophosphatase and protein-tyrosine phosphatase dephosphorylates PGP to form phosphatidylglycerol (PG). Last, cardiolipin synthase catalyzes the synthesis of cardiolipin by transferring a phosphatidyl group from a second CDP-diacylglycerol to PG. It requires a divalent metal cation cofactor. Newly synthesized cardiolipins undergo remodeling, a process carried out by the enzyme tafazzin. A mutated tafazzin gene disrupts this post-synthetic remodeling and causes Barth syndrome (BTHS), an X-linked human disease (PMID: 16973164). BTHS patients seem to lack acyl specificity and consequently, many potential cardiolipin species can exist (PMID: 16226238).

## Reactions and transport
1. NADH + Dihydroxyacetone phosphate + Hydrogen Ion => NAD + Glycerol 3-phosphate; catalyst: Glycerol-3-phosphate dehydrogenase [NAD(+)], cytoplasmic (GPD1)
2. Isotridecanoyl-CoA + Glycerol 3-phosphate => Coenzyme A + LPA(i-13:0/0:0); catalyst: Glycerol-3-phosphate acyltransferase 1, mitochondrial (GPAM)
3. LPA(i-13:0/0:0) + Isoeicosanoyl-CoA => Coenzyme A + PA(i-13:0/i-20:0); catalyst: 1-acyl-sn-glycerol-3-phosphate acyltransferase epsilon (AGPAT5)
4. Cytidine triphosphate + PA(i-13:0/i-20:0) => CDP-DG(i-13:0/i-20:0) + Pyrophosphate; catalyst: Phosphatidate cytidylyltransferase 2 (CDS2); EC 2.7.7.41
5. CDP-DG(i-13:0/i-20:0) + Glycerol 3-phosphate => Cytidine monophosphate + PGP(i-13:0/i-20:0); catalyst: CDP-diacylglycerol--glycerol-3-phosphate 3-phosphatidyltransferase, mitochondrial (PGS1); EC 2.7.8.5
6. Water + PGP(i-13:0/i-20:0) => PG(i-13:0/i-20:0) + Phosphate; catalyst: Phosphatidylglycerophosphatase and protein-tyrosine phosphatase 1 (PTPMT1)
7. PG(i-13:0/i-20:0) + CDP-DG(i-15:0/i-13:0) => Cytidine monophosphate + CL(i-13:0/i-20:0/i-15:0/i-13:0); catalyst: Cardiolipin synthase (CRLS1)

## Linked pathways
Glycolysis via Dihydroxyacetone phosphate

## Proteins
Phosphatidate cytidylyltransferase 2 (CDS2, O95674); Cardiolipin synthase (CRLS1, Q9UJA2); CDP-diacylglycerol--glycerol-3-phosphate 3-phosphatidyltransferase, mitochondrial (PGS1, Q32NB8); Glycerol-3-phosphate acyltransferase 1, mitochondrial (GPAM, Q9HCL2); Glycerol-3-phosphate dehydrogenase [NAD(+)], cytoplasmic (GPD1, P21695); Phosphatidylglycerophosphatase and protein-tyrosine phosphatase 1 (PTPMT1, Q8WUK0); 1-acyl-sn-glycerol-3-phosphate acyltransferase epsilon (AGPAT5, Q9NUQ2)

## Metabolites
CDP-DG(i-13:0/i-20:0); CDP-DG(i-15:0/i-13:0); CL(i-13:0/i-20:0/i-15:0/i-13:0); Coenzyme A; Cytidine monophosphate; Cytidine triphosphate; Dihydroxyacetone phosphate; Glycerol 3-phosphate; Hydrogen Ion; Isoeicosanoyl-CoA; Isotridecanoyl-CoA; LPA(i-13:0/0:0); NAD; NADH; PA(i-13:0/i-20:0); PG(i-13:0/i-20:0); PGP(i-13:0/i-20:0); Phosphate; Pyrophosphate; Water

## References
PMID 16678169, PMID 21173190, PMID 22409430, PMID 18238778, PMID 16460752, PMID 24549054, PMID 7772607, PMID 14702039, PMID 17974005